Reactions with no subsystem in Corynebacterium ulcerans 809
Subsystem of AGORA2 Corynebacterium ulcerans 809, a genome-scale metabolic model of Corynebacterium ulcerans 809, version 2.01. It holds 17 reactions and 26 genes.

1. ATP synthase (four protons for one ATP) (ATPS4), EC 3.6.3.14
   ADP [cytosol] + 4 H+ [extracellular space] + phosphate [cytosol] → ATP [cytosol] + H2O [cytosol] + 3 H+ [cytosol]
   Genes: 945711.3.peg.927 and 945711.3.peg.928 and 945711.3.peg.929 and 945711.3.peg.930 and 945711.3.peg.931 and 945711.3.peg.932 and 945711.3.peg.933 and 945711.3.peg.934

2. cytochrome oxidase bd (ubiquinol-8: 2 protons) (CYTBD), EC 1.10.3.14
   2 H+ [cytosol] + 0.5 O2 [cytosol] + Ubiquinol-8 [cytosol] → H2O [cytosol] + 2 H+ [extracellular space] + Ubiquinone-8 [cytosol]
   Genes: 945711.3.1855_17.peg or 945711.3.1856_19.peg

3. Fe2 NAD oxidoreductase (FE2DH)
   2 Fe2+ + H+ + NAD+ ⇌ 2 Fe3+ + NADH  (cytosol)
   Genes: g.3796.peg.1909

4. biomass216
   0.0079397 10-Formyltetrahydrofolate + 0.0079397 2-Demethylmenaquinone 8 + 0.0079397 5-Methyltetrahydrofolate + 0.0079397 acyl carrier protein + 0.0018061 Peptidoglycan polymer (n subunits) + 0.0079397 Adenosylcobalamin + 0.0018061 Anteisoheptadecanoyllipoteichoic acid (n=24), linked, unsubstituted + 0.0018061 Anteisoheptadecanoyllipoteichoic acid (n=24), linked, N-acetyl-D-glucosamine + 0.0018061 Anteisoheptadecanoyllipoteichoic acid (n=24), linked, D-alanine substituted + 0.0018061 Anteisoheptadecanoyllipoteichoic acid (n=24), linked, glucose substituted + 0.26756 L-alanine + 0.0079397 S-Adenosyl-L-methionine + 0.1934 L-arginine + 0.14833 L-asparagine + 0.14833 L-aspartate + 41.2914 ATP + 0.0079397 calcium(2+) + 0.0079397 Chloride + 0.0085871 cardiolipin (tetraoctadecanoyl, n-C18:0) + 0.0085871 cardiolipin (14-methyl-hexadecanoyl, anteiso-C17) + 0.0085871 cardiolipin (15-methyl-hexadecanoyl, iso-C17) + 0.0079397 CoA + 0.0079397 Co2+ + 0.026124 CTP + 0.0079397 Cu2+ + 0.056954 L-cysteine + 0.012549 dATP + 0.014324 dCTP + 0.014324 dGTP + DNA replication + 0.012549 dTTP + 0.0079397 FAD + 0.0079397 Fe2+ + 0.0079397 Fe3+ + 0.26101 L-glutamine + 0.26101 L-glutamate + 0.40933 Glycine + 0.0018061 glycerol teichoic acid (n=45), linked, unsubstituted + 0.0018061 glycerol teichoic acid (n=45), linked, D-ala substituted + 0.0018061 glycerol teichoic acid (n=45), linked, glucose substituted + 0.0079397 Reduced glutathione + 0.042403 GTP + 41.257 H+ + 0.081948 L-histidine + 0.0018061 Isoheptadecanoyllipoteichoic acid (n=24), linked, unsubstituted + 0.0018061 Isoheptadecanoyllipoteichoic acid (n=24), linked, N-acetyl-D-glucosamine + 0.0018061 Isoheptadecanoyllipoteichoic acid (n=24), linked, D-alanine substituted + 0.0018061 Isoheptadecanoyllipoteichoic acid (n=24), linked, glucose substituted + 0.27043 L-isoleucine + 0.0079397 potassium + 0.34746 L-leucine + 0.3237 L-lysine + 0.1135 L-methionine + 0.0079397 magnesium + 0.0079397 Mn2+ + 0.0079397 Menaquinone 8 + 0.0079397 NAD+ + 0.0079397 NADP+ + 0.0085871 phosphatidylethanolamine (dioctadecanoyl, n-C18:0) + 0.0085871 Phosphatidylethanolamine (14-methyl-hexadecanoyl, anteiso-C17) + 0.0085871 Phosphatidylethanolamine (15-methyl-hexadecanoyl, iso-C17) + 0.0085871 Phosphatidylglycerol (dioctadecanoyl, n-C18:0) + 0.0085871 Phosphatidylglycerol (14-methyl-hexadecanoyl, anteiso-C17) + 0.0085871 Phosphatidylglycerol (15-methyl-hexadecanoyl, iso-C17) + 0.17619 L-phenylalanine + 0.0079397 Protoheme + 0.16103 L-proline + Protein biosynthesis + 0.0079397 Putrescine + 0.0079397 Pyridoxal 5-phosphate + 0.0079397 Ubiquinone-8 + 0.0079397 Riboflavin + RNA transcription + 0.21675 L-serine + 0.0079397 Siroheme + 0.0079397 sulfate + 0.0079397 Spermidine + 0.0018061 Stearoyllipoteichoic acid (n=24), linked, unsubstituted + 0.0018061 Stearoyllipoteichoic acid (n=24), linked, N-acetyl-D-glucosamine + 0.0018061 Stearoyllipoteichoic acid (n=24), linked, D-alanine substituted + 0.0018061 Stearoyllipoteichoic acid (n=24), linked, glucose substituted + 0.0018061 minor teichoic acid (acetylgalactosamine glucose phosphate, n=30) + 0.0079397 5,6,7,8-Tetrahydrofolate + 0.0079397 Thiamine diphosphate + 0.18684 L-threonine + 0.054496 L-tryptophan + 0.11104 L-tyrosine + 0.0018061 Undecaprenyl diphosphate + 0.001806 UDP-D-glucuronate + 0.028225 UTP + 0.30772 L-valine + 0.0079397 Zinc → 0.0072242 Peptidoglycan polymer (n-1 subunits) + 41.257 ADP + 0.0079397 apoprotein + Produced biomass + 0.0079397 Cobinamide + 0.0079397 5,6-Dimethylbenzimidazole + 45.354 H2O + 41.2491 phosphate + 0.18489 Diphosphate  (cytosol)

5. flavin reductase (NAD) (FLVRx), EC 1.5.1.36, 1.5.1.41
   H+ + NADH + Riboflavin → NAD+ + Reduced riboflavin  (cytosol)
   Genes: g.3796.peg.1254

6. ferredoxin oxidoreductase (FRDOr), EC 1.18.1.2
   Reduced ferredoxin + NADP+ ⇌ Oxidized ferredoxin + H+ + NADPH  (cytosol)
   Genes: g.3796.peg.1939

7. hydrogenase (ubiquinone-8: 2 protons) (HYD1), EC 1.12.99.6
   Hydrogen [cytosol] + 2 H+ [cytosol] + Ubiquinone-8 [cytosol] → 2 H+ [extracellular space] + Ubiquinol-8 [cytosol]
   Genes: unknown genes and g.3796.peg.935 and unknown genes

8. NADH dehydrogenase (ubiquinone-8 ) (NADH5), EC 1.6.5.3
   H+ + NADH + Ubiquinone-8 → NAD+ + Ubiquinol-8  (cytosol)
   Genes: g.3796.peg.800 or g.3796.peg.212

9. NADH dehydrogenase (demethylmenaquinone-8 & 0 protons) (NADH9), EC 1.6.5.3
   2-Demethylmenaquinone 8 + H+ + NADH → 2-Demethylmenaquinol 8 + NAD+  (cytosol)
   Genes: g.3796.peg.800 or g.3796.peg.212

10. Ammonia-forming cytochrome c nitrite reductase, periplasmic (Ubiquinol) (NO2rPuq), EC 1.7.2.2
   2 H+ [extracellular space] + Nitrite [extracellular space] + 3 Ubiquinol-8 [cytosol] → 2 H2O [extracellular space] + Ammonium [extracellular space] + 3 Ubiquinone-8 [cytosol]
   Genes: 945711.3.2008_56.peg or 945711.3.2009_77.peg

11. cytochrome-c oxidase (2 protons) (CYO1b), EC 1.9.3.1
   2 Ferrocytochrome C + 2 H+ + 0.5 O2 → 2 Ferricytochrome c + H2O  (cytosol)
   Genes: g.3796.peg.318 or g.3796.peg.826 or g.3796.peg.477

12. Cytochrome c nitrite reductase (NTRIR5), EC 1.7.2.2
   6 Ferricytochrome c + 2 H2O + Ammonium ⇌ 6 Ferrocytochrome C + 8 H+ + Nitrite  (cytosol)
   Genes: g.3796.peg.1783

13. cytochrome-c oxidase (H+/e- = 2) (CYOO3), EC 1.9.3.1
   2 Ferrocytochrome C [cytosol] + 6 H+ [cytosol] + 0.5 O2 [cytosol] → 2 Ferricytochrome c [cytosol] + H2O [cytosol] + 4 H+ [extracellular space]
   Genes: g.3796.peg.826 and g.3796.peg.318 and unknown gene and g.3796.peg.477

14. Cytochrome oxidase, proton pump (Menaquinol) (CYOmq), EC 1.10.3.12
   4 H+ [cytosol] + Menaquinol 8 [cytosol] + 0.5 O2 [cytosol] → H2O [cytosol] + 4 H+ [extracellular space] + Menaquinone 8 [cytosol]
   Genes: 945711.3.1588_7.peg or 945711.3.1589_8.peg or 945711.3.1590_5.peg or 945711.3.1823_6.peg

15. NADH dehydrogenase (menaquinone-8 & 0 protons) (NADH10), EC 1.6.5.3
   H+ + Menaquinone 8 + NADH → Menaquinol 8 + NAD+  (cytosol)
   Genes: g.3796.peg.800 or g.3796.peg.212

16. cytochrome oxidase bd (menaquinol-8: 2 protons) (CYTBD2), EC 1.10.3.12
   2 H+ [cytosol] + Menaquinol 8 [cytosol] + 0.5 O2 [cytosol] → H2O [cytosol] + 2 H+ [extracellular space] + Menaquinone 8 [cytosol]
   Genes: 945711.3.1855_17.peg or 945711.3.1856_19.peg

17. Ammonia-forming cytochrome c nitrite reductase, periplasmic (Menaquinol) (NO2rPmq), EC 1.7.2.2
   2 H+ [extracellular space] + 3 Menaquinol 8 [cytosol] + Nitrite [extracellular space] → 2 H2O [extracellular space] + 3 Menaquinone 8 [cytosol] + Ammonium [extracellular space]
   Genes: 945711.3.2008_56.peg or 945711.3.2009_77.peg